One subsystem of EMBL GEMs Roseburia intestinalis L1 82, a genome-scale metabolic model of Roseburia intestinalis L1 82: 3 reactions and 3 genes.
The model file names no subsystems; reactions are grouped by the subsystem or pathway that their identifiers have in BiGG, VMH, KEGG or MetaCyc, so a group may be only a fragment of its pathway.

1. HSDx, EC 1.1.1.3
   L-Homoserine + NAD+ <=> L-Aspartate 4-semialdehyde + H+ + NADH  (cytosol)
   Genes: WP_006855182.1

2. L-allo-Threonine Aldolase, EC 4.1.2.5
   L-Allo-threonine => Acetaldehyde + Glycine  (cytosol)
   Genes: WP_006856449.1

3. Threonine aldolase, EC 4.1.2.5
   L-Threonine => Acetaldehyde + Glycine  (cytosol)
   Genes: WP_006856207.1 or WP_006856449.1

Subsystem: Glycine, serine, alanine, and threonine metabolism